Path2Models BMID000000142664: Carbon fixation in photosynthetic organisms
Organism: Chlamydia trachomatis F/SW5
18 reactions and 20 genes.
The model assigns no subsystems; reactions are grouped by the KEGG pathway of their KEGG reaction, so a group may be only a fragment of its pathway. Arrows are two-way because the pipeline did not curate directions.

reaction | equation | compartment | EC | gene rule | PMID
D-fructose-1,6-bisphosphate D-glyceraldehyde-3-phosphate-lyase (glycerone-phosphate-forming) | D-fructofuranose 1,6-bisphosphate(4-) ⇌ D-glyceraldehyde 3-phosphate + glycerone phosphate | intracellular | 4.1.2.13 | FSW5_2161 or MetaCyc_GJU4_226_MONOMER | -
D-glyceraldehyde-3-phosphate:NAD+ oxidoreductase (phosphorylating) | H(+) + NADH(2-) + 3-phosphonato-D-glyceroyl phosphate(4-) ⇌ D-glyceraldehyde 3-phosphate + NAD(+) + phosphate | intracellular | 1.2.1.12, 1.2.1.13, 1.2.1.59 | FSW5_5151 | -
D-glyceraldehyde-3-phosphate aldose-ketose-isomerase | glycerone phosphate ⇌ D-glyceraldehyde 3-phosphate | intracellular | 5.3.1.1 | FSW5_3311 or MetaCyc_GJU4_346_MONOMER | -
Sedoheptulose-7-phosphate:D-glyceraldehyde-3-phosphate glycolaldehyde transferase | sedoheptulose 7-phosphate(2-) + D-glyceraldehyde 3-phosphate ⇌ D-xylulose 5-phosphate(2-) + D-ribose 5-phosphate | intracellular | 2.2.1.1 | FSW5_7621 or MetaCyc_GJU4_798_MONOMER | -
D-ribose-5-phosphate aldose-ketose-isomerase | D-ribulose 5-phosphate(2-) ⇌ D-ribose 5-phosphate | intracellular | 5.3.1.20, 5.3.1.6 | FSW5_2141 or MetaCyc_GJU4_224_MONOMER | -
D-Ribulose-5-phosphate 3-epimerase | D-xylulose 5-phosphate(2-) ⇌ D-ribulose 5-phosphate(2-) | intracellular | 5.1.3.1 | FSW5_1221 or MetaCyc_GJU4_125_MONOMER | -
D-Fructose 6-phosphate:D-glyceraldehyde-3-phosphate glycolaldehyde transferase | D-xylulose 5-phosphate(2-) + D-erythrose 4-phosphate(2-) ⇌ D-glyceraldehyde 3-phosphate + beta-D-fructofuranose 6-phosphate(2-) | intracellular | 2.2.1.1 | FSW5_7621 or MetaCyc_GJU4_798_MONOMER | -
D-glyceraldehyde-3-phosphate:NADP+ oxidoreductase (phosphorylating) | H(+) + 3-phosphonato-D-glyceroyl phosphate(4-) + NADPH ⇌ NADP(+) + D-glyceraldehyde 3-phosphate + phosphate | intracellular | 1.2.1.13, 1.2.1.59 | FSW5_5151 or MetaCyc_GJU4_536_MONOMER | -
(S)-malate:NADP+ oxidoreductase | H(+) + oxaloacetate + NADPH ⇌ NADP(+) + (S)-malate | intracellular | 1.1.1.299, 1.1.1.82 | FSW5_3811 or MetaCyc_GJU4_397_MONOMER | -
(S)-malate:NAD+ oxidoreductase | H(+) + NADH(2-) + oxaloacetate ⇌ NAD(+) + (S)-malate | intracellular | 1.1.1.299, 1.1.1.37, 1.1.1.38 | FSW5_3811 | -
(S)-malate:NAD+ oxidoreductase (decarboxylating) | NAD(+) + (S)-malate ⇌ NADH(2-) + CO(2) + pyruvate | intracellular | 1.1.1.38, 1.1.1.39, 1.1.1.40, 4.1.1.3 | MetaCyc_GJU4_397_MONOMER | -
ATP:oxaloacetate carboxy-lyase (transphosphorylating;phosphoenolpyruvate-forming) | CO(2) + ADP + phosphoenolpyruvate ⇌ ATP + oxaloacetate | intracellular | 4.1.1.49 | FSW5_7221 or MetaCyc_GJU4_751_MONOMER | -
phosphate:oxaloacetate carboxy-lyase (adding phosphate;phosphoenolpyruvate-forming) | H(+) + oxaloacetate + phosphate ⇌ CO(2) + H2O + phosphoenolpyruvate | intracellular | 4.1.1.31 | FSW5_7221 | -
(S)-Malate:NADP+ oxidoreductase(oxaloacetate-decarboxylating) | CO(2) + pyruvate + NADPH ⇌ NADP(+) + (S)-malate | intracellular | 1.1.1.38, 1.1.1.39, 1.1.1.40, 4.1.1.3 | MetaCyc_GJU4_397_MONOMER | -
L-Aspartate:2-oxoglutarate aminotransferase | oxaloacetate + L-glutamate ⇌ 2-oxoglutarate + L-aspartate(1-) | intracellular | 2.6.1.1 | MetaCyc_GJU4_672_MONOMER | -
D-Fructose-1,6-bisphosphate 1-phosphohydrolase | H2O + D-fructofuranose 1,6-bisphosphate(4-) ⇌ beta-D-fructofuranose 6-phosphate(2-) + phosphate | intracellular | 3.1.3.11 | FSW5_2061 | -
Sedoheptulose 1,7-bisphosphate D-glyceraldehyde-3-phosphate-lyase | D-erythrose 4-phosphate(2-) + glycerone phosphate ⇌ sedoheptulose 1,7-bisphosphate(4-) | intracellular | 4.1.2.-, 4.1.2.13 | FSW5_2161 | -
ATP:3-phospho-D-glycerate 1-phosphotransferase | 3-phosphonato-D-glyceroyl phosphate(4-) + ADP ⇌ 3-phospho-D-glycerate + ATP | intracellular | 2.7.2.3 | FSW5_7051 or MetaCyc_GJU4_733_MONOMER | -

Genes: FSW5_2161, MetaCyc_GJU4_226_MONOMER, FSW5_5151, FSW5_3311, MetaCyc_GJU4_346_MONOMER, FSW5_7051, MetaCyc_GJU4_733_MONOMER, FSW5_3811, FSW5_7621, MetaCyc_GJU4_798_MONOMER, FSW5_2141, MetaCyc_GJU4_224_MONOMER, FSW5_1221, MetaCyc_GJU4_125_MONOMER, MetaCyc_GJU4_536_MONOMER, FSW5_7221, MetaCyc_GJU4_751_MONOMER, FSW5_2061, MetaCyc_GJU4_397_MONOMER, MetaCyc_GJU4_672_MONOMER